One subsystem of AGORA2 Escherichia coli KTE27, a genome-scale metabolic model of Escherichia coli KTE27, version 2.01: 29 reactions and 56 genes.

1. 2-dehydro-3-deoxy-D-pentonate aldolase
   2-Dehydro-3-deoxy-L-pentonate <-> glycolaldehyde + Pyruvate  (cytosol)
   Genes: WP_001116472.1 or WP_001198717.1

2. 2-Dehydro-3-deoxy-D-fuconate glycolaldehyde
   2-Dehydro-3-deoxy-D-fuconate <-> (R)-lactaldehyde + Pyruvate  (cytosol)
   Genes: WP_001116472.1 or WP_001198717.1

3. lacaldehyde reductase (R-propane-1,2-diol forming), EC 1.1.1.77
   H+ + (R)-lactaldehyde + NADH <-> (R)-propane-1,2-diol + NAD+  (cytosol)
   Genes: WP_001363011.1 or WEM_RS06470

4. arabinose-5-phosphate isomerase, EC 5.3.1.13
   D-ribulose 5-phosphate(2-) <-> D-Arabinose 5-phosphate  (cytosol)
   Genes: (WEM_RS06260 or WEM_RS03970 or WEM_RS05240) or WEM_RS06110

5. ATP:D-arabinose 5-phosphotransferase
   D-Arabinose + ATP <-> ADP + D-Arabinose 5-phosphate + H+  (cytosol)
   Genes: WEM_RS01500 or WEM_RS00770

6. altronate hydrolase, EC 4.2.1.7
   D-Altronate -> 2-Dehydro-3-deoxy-D-gluconate + H2O  (cytosol)
   Genes: WEM_RS15440 or WP_001199373.1 or WEM_RS04440

7. 2-dehydro-3-deoxygluconokinase, EC 2.7.1.178, 2.7.1.45
   2-Dehydro-3-deoxy-D-gluconate + ATP -> 2-Dehydro-3-deoxy-D-gluconate 6-phosphate + ADP + H+  (cytosol)
   Genes: WEM_RS02320

8. 2-deoxy-D-gluconate 3-dehydrogenase
   2-Dehydro-3-deoxy-D-gluconate + NAD+ <-> 2,5-Diketo-3-deoxy-D-gluconate + H+ + NADH  (cytosol)
   Genes: WEM_RS06115 or WP_000603518.1

9. L-arabinose isomerase, EC 5.3.1.4
   L-arabinose <-> L-Ribulose  (cytosol)
   Genes: (WP_000151734.1 or WEM_RS23400) or (WEM_RS12575 or WP_001170646.1 or WEM_RS10370)

10. 2-deoxy-D-gluconate 3-dehydrogenase
   2-Deoxy-D-gluconate + NAD+ <-> 3-Dehydro-2-deoxy-D-gluconate + H+ + NADH  (cytosol)
   Genes: WP_000603518.1 or WEM_RS06115

11. D ribose aldose ketose isomerase
   D-ribose <-> D-ribulose  (cytosol)
   Genes: WEM_RS13780

12. L-Galactono-1,4-lactone:oxygen 3-oxidoreductase
   L-Galactono-1,4-lactone + O2 <-> L-ascorbate + Hydrogen peroxide + H+  (cytosol)
   Genes: WP_000853959.1

13. D-Galactono-1,4-lactone hydroxyacylhydrolase
   gamma-D-Galactonolactone + H2O <-> D-Galactonate + H+  (cytosol)
   Genes: WP_000635525.1

14. ATP:D-galacturonate 1-phosphotransferase
   ATP + D-Galacturonate <-> ADP + D-Galacturonate 1-phosphate  (cytosol)
   Genes: WP_001295424.1

15. glucuronate isomerase (D-glucuronate), EC 5.3.1.12
   D-glucuronate <-> D-Fructuronate  (cytosol)
   Genes: WEM_RS04435 or WP_000187442.1

16. Mannonate oxidoreductase, EC 1.1.1.57
   D-Mannonate + NAD+ <-> D-Fructuronate + H+ + NADH  (cytosol)
   Genes: (WEM_RS15090 or WP_000526706.1 or WEM_RS04865 or WEM_RS12750 or WP_001332203.1) or (WP_001331680.1 or WP_000208194.1)

17. glucuronate isomerase (D-galacturonate), EC 5.3.1.12
   D-Galacturonate <-> D-Tagaturonate  (cytosol)
   Genes: WEM_RS04435 or WP_000187442.1

18. tagaturonate reductase, EC 1.1.1.58
   D-Altronate + NAD+ <-> H+ + NADH + D-Tagaturonate  (cytosol)
   Genes: WP_000854637.1 or WEM_RS12870

19. 3-keto-L-gulonate 6-phosphate decarboxylase, EC 4.1.1.85
   3-keto-L-gulonate-6-phosphate + H+ -> CO2 + L-Xylulose 5-phosphate  (cytosol)
   Genes: WEM_RS15805

20. L-ribulose-5-phosphate 3-epimerase, EC 5.1.3.22, 5.-.-.-
   L-Ribulose 5-phosphate <-> L-Xylulose 5-phosphate  (cytosol)
   Genes: 1169346.3.1724_37.peg or 1169346.3.4453_38.peg

21. D-mannonate hydrolyase, EC 4.2.1.8
   D-Mannonate -> 2-Dehydro-3-deoxy-D-gluconate + H2O  (cytosol)
   Genes: WP_000438582.1 or WEM_RS15095

22. ATP:D-ribulose-5-phosphate 1-phosphotransferase, EC 2.7.1.19
   ATP + D-ribulose 5-phosphate(2-) <-> ADP + H+ + D-Ribulose 1,5-bisphosphate  (cytosol)
   Genes: WP_001274684.1 or (WEM_RS23760 or WEM_RS16940)

23. L-ribulose-phosphate 4-epimerase, EC 5.1.3.4
   L-Ribulose 5-phosphate <-> D-xylulose 5-phosphate(2-)  (cytosol)
   Genes: WEM_RS23405 or WP_000888700.1 or WP_000893156.1

24. Rhamnulokinase, EC 2.7.1.5
   ATP + L-xylulose <-> ADP + H+ + L-Xylulose 1-phosphate  (cytosol)
   Genes: WEM_RS00400 or WP_000144110.1

25. UDP-glucose 4,6-hydro-lyase (UDP-4-dehydro-6-deoxy-D-glucose-forming)
   UDPglucose <-> H2O + UDP-4-dehydro-6-deoxy-D-glucose  (cytosol)
   Genes: WEM_RS15095 or WP_000438582.1

26. UDPglucoseNAD+ oxidoreductase, EC 1.1.1.22
   H2O + 2 NAD+ + UDPglucose <-> 3 H+ + 2 NADH + UDP-D-glucuronate  (cytosol)
   Genes: WEM_RS10465 or WP_000704860.1

27. xylose isomerase, EC 5.3.1.5
   aldehydo-D-xylose <-> D-xylulose  (cytosol)
   Genes: (WP_001149592.1 or WEM_RS02125) or (WP_000789981.1 or WEM_RS17100)

28. 3-Dehydro-L-gulonate:NAD+ 2-oxidoreductase, EC 1.1.1.130
   3-dehydro-L-gulonate + NADP+ <-> (4R,5S)-4,5,6-trihydroxy-2,3-dioxohexanoate + H+ + NADPH  (cytosol)
   Genes: WEM_RS02075 or WEM_RS02075

29. 2,3 dioxo-L-gulonate reductase, EC 1.1.1.-
   (4R,5S)-4,5,6-trihydroxy-2,3-dioxohexanoate + H+ + NADH -> 3-dehydro-L-gulonate + NAD+  (cytosol)
   Genes: WEM_RS02075 or WEM_RS02075

Genes: WP_001116472.1, WP_001198717.1, WEM_RS02075, WEM_RS06260, WEM_RS03970, WEM_RS05240, WEM_RS06110, WEM_RS15440, WP_001199373.1, WEM_RS04440, WEM_RS01500, WEM_RS00770, WP_000151734.1, WEM_RS23400, WEM_RS12575, WP_001170646.1, WEM_RS10370, WEM_RS02320, WEM_RS06115, WP_000603518.1, WEM_RS13780, WP_000853959.1, WP_000635525.1, WP_001295424.1, WEM_RS04435, WP_000187442.1, WEM_RS15805, WP_001363011.1, WEM_RS06470, WEM_RS15090, WP_000526706.1, WEM_RS04865, WEM_RS12750, WP_001332203.1, WP_001331680.1, WP_000208194.1, WP_000438582.1, WEM_RS15095, WP_001274684.1, WEM_RS23760, WEM_RS16940, 1169346.3.1724_37.peg, 1169346.3.4453_38.peg, WEM_RS23405, WP_000888700.1, WP_000893156.1, WEM_RS00400, WP_000144110.1, WP_000854637.1, WEM_RS12870, WEM_RS10465, WP_000704860.1, WP_001149592.1, WEM_RS02125, WP_000789981.1, WEM_RS17100

Subsystem: Pentose and glucuronate interconversions